L-arginine degradation II (AST pathway) in an organism or community that the file does not name
Subsystem of 2_gapfilling_blastp (AuReMe/MeneVal), a genome-scale metabolic model of an organism or community that the file does not name. It holds 5 reactions and 5 genes.

reaction | equation | compartment | EC | gene rule | PMID
Arginine N-succinyltransferase | succinyl-CoA + L-arginine → H+ + N2-succinyl-L-arginine + CoA | cytosol | - | c2147 | -
Succinylarginine dihydrolase | 2 H+ + N2-succinyl-L-arginine + 2 H2O → CO2 + 2 ammonium + N2-succinyl-L-ornithine | cytosol | - | c2145 | -
Succinylornithine transaminase | N2-succinyl-L-ornithine + 2-oxoglutarate ⇌ L-glutamate + N2-succinyl-L-glutamate 5-semialdehyde | cytosol | - | c2148 | -
Succinylglutamic semialdehyde dehydrogenase | N2-succinyl-L-glutamate 5-semialdehyde + NAD+ + H2O → N2-succinylglutamate + NADH + 2 H+ | cytosol | - | c2146 | -
Succinylglutamate desuccinylase | N2-succinylglutamate + H2O → L-glutamate + succinate | cytosol | - | c2144 | -